KBase model GCF_000980835.1: Methane metabolism
Organism: Corynebacterium kutscheri
3 reactions and 3 genes.
The model file names no subsystems; reactions are grouped by the subsystem or pathway that their identifiers have in BiGG, VMH, KEGG or MetaCyc, so a group may be only a fragment of its pathway.

reaction | equation | compartment | EC | gene rule | PMID
ATP:D-fructose-6-phosphate 1-phosphotransferase | ATP + D-fructose-6-phosphate <=> ADP + H+ + D-fructose-1,6-bisphosphate | cytosol | 2.7.1.11 | UL82_RS03985 | -
D-Fructose-1,6-bisphosphate 1-phosphohydrolase | H2O + D-fructose-1,6-bisphosphate => Phosphate + D-fructose-6-phosphate | cytosol | 3.1.3.11 | UL82_RS07805 | -
D-fructose-1,6-bisphosphate D-glyceraldehyde-3-phosphate-lyase (glycerone-phosphate-forming) | D-fructose-1,6-bisphosphate <=> Glycerone-phosphate + Glyceraldehyde3-phosphate | cytosol | 4.1.2.13 | UL82_RS09175 | -

Genes: UL82_RS03985, UL82_RS07805, UL82_RS09175